SRR9275002.asm1 (Gibbons-Lab/2021_microbiome_course_data): PEP-dependent transporter
Organism: an organism or community that the file does not name
3 reactions and 2 genes.
The model file names no subsystems; reactions are grouped by the subsystem or pathway that their identifiers have in BiGG, VMH, KEGG or MetaCyc, so a group may be only a fragment of its pathway.

- L-fuculose [extracellular space] + Phosphoenolpyruvate [cytosol] -> L-Fuculose 1-phosphate [cytosol] + Pyruvate [cytosol]. FUCpts, no gene assigned.
- Alpha D-glucose [extracellular space] + Phosphoenolpyruvate [cytosol] -> Alpha-D-glucose 6 phosphate [cytosol] + Pyruvate [cytosol]. GLCADpts, encoded by k141_77_103.
- Phosphoenolpyruvate [cytosol] + D-Sorbitol [extracellular space] -> Pyruvate [cytosol] + D-Sorbitol 6-phosphate [cytosol]. D-sorbitol transport via PEP:Pyr PTS, encoded by k141_46_70. MetaNetX MNXR104290.

Genes: k141_77_103, k141_46_70